coenzyme A biosynthesis I (prokaryotic) in Streptococcus vestibularis ATCC 49124
Subsystem of Generated by homology with MetaCyc database (JunGeng/Microbiota-D3), a genome-scale metabolic model of Streptococcus vestibularis ATCC 49124. It holds 3 reactions and 2 genes.

- (R)-4'-phosphopantothenate + CTP + L-cysteine → CMP + diphosphate + H+ + (R)-4'-phosphopantothenoyl-L-cysteine in the system. phosphopantothenoylcysteine synthetase (EC 6.3.2.5), encoded by WP_003097406.1.
- H+ + (R)-4'-phosphopantothenoyl-L-cysteine → CO2 + 4'-phosphopantetheine in the system. phosphopantothenoylcysteine decarboxylase;4'-phosphopantothenoylcysteine decarboxylase (EC 4.1.1.36), encoded by WP_003097406.1.
- ATP + 4'-phosphopantetheine + H+ → 3'-dephospho-CoA + diphosphate in the system. 4'-phosphopantetheine adenylyltransferase;pantetheine-phosphate adenylyltransferase;4'-phosphopantotheine adenylyltransferase (EC 2.7.7.3), encoded by WP_003096216.1.